A KEGG organism pathway
Organism: Riemerella anatipestifer ATCC 11845 = DSM 15868 (Prokaryotes > Bacteria > Bacteroidota > Riemerella) (part 5 of 5)
Genes are placed on KEGG's reference pathway by orthology. The organism may not use every step.

Further reactions:
  meso-2,6-Diaminoheptanedioate <=> UDP-N-acetylmuramoyl-L-alanyl-gamma-D-glutamyl-meso-2,6-diaminopimelate. ATP + UDP-N-acetylmuramoyl-L-alanyl-D-glutamate + meso-2,6-Diaminoheptanedioate <=> ADP + Orthophosphate + UDP-N-acetylmuramoyl-L-alanyl-gamma-D-glutamyl-meso-2,6-diaminopimelate (R02788, EC 6.3.2.13). Catalysed by UDP-N-acetylmuramoyl-L-alanyl-D-glutamate--2,6-diaminopimelate ligase: RA0C_1306.
  UDP-N-acetylmuramoyl-L-alanyl-gamma-D-glutamyl-meso-2,6-diaminopimelate <=> UDP-N-acetylmuramoyl-L-alanyl-D-glutamyl-6-carboxy-L-lysyl-D-alanyl-D-alanine. ATP + UDP-N-acetylmuramoyl-L-alanyl-gamma-D-glutamyl-meso-2,6-diaminopimelate + D-Alanyl-D-alanine <=> ADP + Orthophosphate + UDP-N-acetylmuramoyl-L-alanyl-D-glutamyl-6-carboxy-L-lysyl-D-alanyl-D-alanine (R04617, EC 6.3.2.10). Catalysed by Alr-MurF fusion protein: RA0C_1428; UDP-N-acetylmuramoyl-tripeptide--D-alanyl-D-alanine ligase: RA0C_0299.
  UDP-N-acetylmuramoyl-L-alanyl-D-glutamyl-6-carboxy-L-lysyl-D-alanyl-D-alanine <=> Undecaprenyl-diphospho-N-acetylmuramoyl-L-alanyl-D-glutamyl-meso-2,6-diaminopimeloyl-D-alanyl-D-alanine. UDP-N-acetylmuramoyl-L-alanyl-D-glutamyl-6-carboxy-L-lysyl-D-alanyl-D-alanine + di-trans,poly-cis-Undecaprenyl phosphate <=> UMP + Undecaprenyl-diphospho-N-acetylmuramoyl-L-alanyl-D-glutamyl-meso-2,6-diaminopimeloyl-D-alanyl-D-alanine (R05630, EC 2.7.8.13). Catalysed by phospho-N-acetylmuramoyl-pentapeptide-transferase: RA0C_1305.
  Undecaprenyl-diphospho-N-acetylmuramoyl-L-alanyl-D-glutamyl-meso-2,6-diaminopimeloyl-D-alanyl-D-alanine <=> Undecaprenyl-diphospho-N-acetylmuramoyl-(N-acetylglucosamine)-L-alanyl-D-glutamyl-meso-2,6-diaminopimeloyl-D-alanyl-D-alanine. Undecaprenyl-diphospho-N-acetylmuramoyl-L-alanyl-D-glutamyl-meso-2,6-diaminopimeloyl-D-alanyl-D-alanine + UDP-N-acetyl-alpha-D-glucosamine <=> Undecaprenyl-diphospho-N-acetylmuramoyl-(N-acetylglucosamine)-L-alanyl-D-glutamyl-meso-2,6-diaminopimeloyl-D-alanyl-D-alanine + UDP (R05032, EC 2.4.1.227). Catalysed by UDP-N-acetylglucosamine--N-acetylmuramyl-(pentapeptide) pyrophosphoryl-undecaprenol N-acetylglucosamine transferase: RA0C_1302.
  D-Glucuronolactone <=> D-Glucarate. D-Glucuronolactone + NAD+ + 2 H2O <=> D-Glucarate + NADH + H+ (R02957, EC 1.2.1.3). Catalysed by aldehyde dehydrogenase (NAD+): RA0C_1297.
  O-Succinyl-L-homoserine <=> L-Homocysteine. O-Succinyl-L-homoserine + Hydrogen sulfide <=> L-Homocysteine + Succinate (R01288, EC 2.5.1.-). Catalysed by O-succinylhomoserine sulfhydrylase: RA0C_1868.
  Indole-3-acetaldehyde <=> Indole-3-acetate. Indole-3-acetaldehyde + NAD+ + H2O <=> Indole-3-acetate + NADH + H+ (R02678, EC 1.2.1.3). Catalysed by aldehyde dehydrogenase (NAD+): RA0C_1297.
  3-Hydroxyanthranilate <=> Cinnavalininate. 2 3-Hydroxyanthranilate + 4 Oxygen <=> Cinnavalininate + 2 Superoxide + 2 Hydrogen peroxide + 2 H+ (R02670, EC 1.11.1.21, 1.11.1.6). Catalysed by catalase: RA0C_0243, RA0C_1704; catalase-peroxidase: RA0C_1659.
  Nicotinate D-ribonucleotide <=> Nicotinate. Nicotinate D-ribonucleotide + Diphosphate + ADP + Orthophosphate <=> Nicotinate + 5-Phospho-alpha-D-ribose 1-diphosphate + ATP + H2O + H+ (R01724, EC 6.3.4.21). Catalysed by nicotinate phosphoribosyltransferase: RA0C_1663.
  Nicotinate <=> Nicotinamide. Nicotinamide + H2O <=> Nicotinate + Ammonia (R01268, EC 3.5.1.19). Catalysed by nicotinamidase/pyrazinamidase: RA0C_0564.
  Nicotinate D-ribonucleotide <=> Nicotinate D-ribonucleoside. Nicotinate D-ribonucleotide + H2O <=> Nicotinate D-ribonucleoside + Orthophosphate (R03346, EC 3.1.3.5). Catalysed by 5'-nucleotidase: RA0C_0647; 5'/3'-nucleotidase: RA0C_1447; 5'-nucleotidase / UDP-sugar diphosphatase: RA0C_0648.
  Nicotinate D-ribonucleoside <=> Nicotinate. Nicotinate D-ribonucleoside + Orthophosphate <=> Nicotinate + alpha-D-Ribose 1-phosphate + H+ (R02295, EC 2.4.2.1). Catalysed by purine-nucleoside phosphorylase: RA0C_0895.
  NAD+ <=> NADP+. ATP + NAD+ <=> ADP + NADP+ (R00104, EC 2.7.1.23). Catalysed by NAD+ kinase: RA0C_1178.
  NAD+ <=> Nicotinamide. NAD+ + Histone N6-acetyl-L-lysine + H2O <=> Nicotinamide + Histone-L-lysine + O-Acetyl-ADP-ribose + H+ (R10633, EC 2.3.1.286). Catalysed by NAD-dependent protein deacetylase/lipoamidase: RA0C_0223.
  NAD+ <=> Nicotinamide. NAD+ + Protein N6-acetyl-L-lysine + H2O <=> Nicotinamide + Protein lysine + O-Acetyl-ADP-ribose + H+ (R10634, EC 2.3.1.286). Catalysed by NAD-dependent protein deacetylase/lipoamidase: RA0C_0223.
  dGDP <=> dGTP. dGTP + Pyruvate <=> dGDP + Phosphoenolpyruvate (R01858, EC 2.7.1.40). Catalysed by pyruvate kinase: RA0C_1240.
  dCDP <=> dCMP. ATP + dCMP <=> ADP + dCDP (R01665, EC 2.7.4.25). Catalysed by CMP/dCMP kinase: RA0C_0750.
  Links Enzyme N6-(lipoyl)lysine + 4-Methyl-2-oxopentanoate and [Dihydrolipoyllysine-residue (2-methylpropanoyl)transferase] S-(3-methylbutanoyl)dihydrolipoyllysine. 4-Methyl-2-oxopentanoate + Enzyme N6-(lipoyl)lysine <=> [Dihydrolipoyllysine-residue (2-methylpropanoyl)transferase] S-(3-methylbutanoyl)dihydrolipoyllysine + CO2 (R01702, EC 1.2.4.4). Catalysed by 2-oxoisovalerate dehydrogenase E1 component: RA0C_0601.
  L-Alanine <=> Pyruvate. L-Alanine + NAD+ + H2O <=> Pyruvate + Ammonia + NADH + H+ (R00396, EC 1.4.1.1). Catalysed by alanine dehydrogenase: RA0C_0078.
  L-Alanine <=> D-Alanine (R00401, EC 5.1.1.1). Catalysed by Alr-MurF fusion protein: RA0C_1428.
  Indole <=> L-Tryptophan. L-Serine + Indole <=> L-Tryptophan + H2O (R00674, EC 4.2.1.20). Catalysed by tryptophan synthase alpha chain: RA0C_0439; tryptophan synthase beta chain: RA0C_0441.
  Pyridoxal phosphate <=> Pyridoxamine phosphate. Pyridoxamine phosphate + H2O + Oxygen <=> Pyridoxal phosphate + Ammonia + Hydrogen peroxide (R00277, EC 1.4.3.5). Catalysed by pyridoxamine 5'-phosphate oxidase: RA0C_0756.
  O-Phospho-L-serine <=> L-Cysteine. O-Phospho-L-serine + Hydrogen sulfide <=> L-Cysteine + Orthophosphate (R07274, EC 2.5.1.47). Catalysed by cysteine synthase: RA0C_1924.
  Thymidine <=> dTMP. ATP + Thymidine <=> ADP + dTMP (R01567, EC 2.7.1.21). Catalysed by thymidine kinase: RA0C_1429.
  dTTP <=> dTMP. dTTP + H2O <=> dTMP + Diphosphate (R11323, EC 3.6.1.-). Catalysed by nucleoside triphosphate pyrophosphatase: RA0C_1158.
  Thymidine <=> dTMP. dTMP + H2O <=> Thymidine + Orthophosphate (R01569, EC 3.1.3.5). Catalysed by 5'-nucleotidase: RA0C_0647; 5'/3'-nucleotidase: RA0C_1447; 5'-nucleotidase / UDP-sugar diphosphatase: RA0C_0648.
  7,8-Diaminononanoate <=> 8-Amino-7-(carboxyamino)nonanoate. 7,8-Diaminononanoate + CO2 <=> 8-Amino-7-(carboxyamino)nonanoate (R12933, EC 6.3.3.3). Catalysed by dethiobiotin synthetase: RA0C_2083.
  3-Hydroxypimeloyl-CoA <=> 3-Oxopimeloyl-CoA. 3-Hydroxypimeloyl-CoA + NAD+ <=> 3-Oxopimeloyl-CoA + NADH + H+ (R05305, EC 1.1.1.35). Catalysed by 3-hydroxyacyl-CoA dehydrogenase: RA0C_0266.
  3-Oxopimeloyl-CoA <=> Glutaryl-CoA. 3-Oxopimeloyl-CoA + CoA <=> Glutaryl-CoA + Acetyl-CoA (R05586, EC 2.3.1.16). Catalysed by acetyl-CoA acyltransferase: RA0C_0267.
  Biotin <=> Biotinyl-5'-AMP. ATP + Biotin <=> Diphosphate + Biotinyl-5'-AMP (R01074, EC 6.3.4.15). Catalysed by BirA family transcriptional regulator, biotin operon repressor / biotin---[acetyl-CoA-carboxylase] ligase: RA0C_1497.
  Biotinyl-5'-AMP <=> Holo-[carboxylase]. Biotinyl-5'-AMP + Apo-[carboxylase] <=> AMP + Holo-[carboxylase] (R05145, EC 6.3.4.15). Catalysed by BirA family transcriptional regulator, biotin operon repressor / biotin---[acetyl-CoA-carboxylase] ligase: RA0C_1497.
  Urea <=> HCO3-. Urea + 2 H2O <=> HCO3- + 2 Ammonia (R13420, EC 3.5.1.5). Catalysed by urease subunit alpha: RA0C_1168; urease subunit beta: RA0C_1169; urease subunit gamma: RA0C_1170.
  HCO3- <=> CO2. HCO3- + H+ <=> CO2 + H2O (R10092, EC 4.2.1.1). Catalysed by carbonic anhydrase: RA0C_1102; carbonic anhydrase: RA0C_1687.
  Starch <=> alpha-D-Glucose. Starch + H2O <=> D-Glucose + Starch (R01790, EC 3.2.1.3). Catalysed by glucan 1,4-alpha-glucosidase: RA0C_0229.
  Tetrahydrobiopterin <=> 7,8-Dihydrobiopterin. Tetrahydrobiopterin + NADP+ <=> 7,8-Dihydrobiopterin + NADPH + H+ (R11765, EC 1.5.1.3). Catalysed by dihydrofolate reductase: RA0C_0970.
  3-Dehydrosphinganine <=> Oxidized ceramide. 3-Dehydrosphinganine + Acyl-CoA <=> Oxidized ceramide + CoA (R13552, EC 2.3.1.-). Catalysed by bacterial ceramide synthase: RA0C_1096.
  Propanoate <=> Propanoyl-CoA. ATP + Propanoate + CoA <=> AMP + Diphosphate + Propanoyl-CoA (R00925, EC 6.2.1.1). Catalysed by acetyl-CoA synthetase: RA0C_0519.
  D-Tagatose 6-phosphate <=> D-Tagatose 1,6-bisphosphate. D-Tagatose 6-phosphate + ATP <=> D-Tagatose 1,6-bisphosphate + ADP (R03236, EC 2.7.1.11). Catalysed by 6-phosphofructokinase 1: RA0C_0828.
  D-Tagatose 6-phosphate <=> D-Tagatose 1,6-bisphosphate. CTP + D-Tagatose 6-phosphate <=> CDP + D-Tagatose 1,6-bisphosphate (R03237, EC 2.7.1.11). Catalysed by 6-phosphofructokinase 1: RA0C_0828.
  D-Tagatose 6-phosphate <=> D-Tagatose 1,6-bisphosphate. UTP + D-Tagatose 6-phosphate <=> UDP + D-Tagatose 1,6-bisphosphate (R03238, EC 2.7.1.11). Catalysed by 6-phosphofructokinase 1: RA0C_0828.
  D-Tagatose 6-phosphate <=> D-Tagatose 1,6-bisphosphate. ITP + D-Tagatose 6-phosphate <=> IDP + D-Tagatose 1,6-bisphosphate (R03239, EC 2.7.1.11). Catalysed by 6-phosphofructokinase 1: RA0C_0828.
  4-Aminobutyraldehyde <=> 4-Aminobutanoate. 4-Aminobutyraldehyde + NADP+ + H2O <=> 4-Aminobutanoate + NADPH + H+ (R01986, EC 1.2.1.3). Catalysed by aldehyde dehydrogenase (NAD+): RA0C_1297.
  4-Aminobutyraldehyde <=> 4-Aminobutanoate. 4-Aminobutyraldehyde + NAD+ + H2O <=> 4-Aminobutanoate + NADH + H+ (R02549, EC 1.2.1.3). Catalysed by aldehyde dehydrogenase (NAD+): RA0C_1297.
  L-Glutamate 5-semialdehyde <=> L-Glutamate. L-Glutamate 5-semialdehyde + NAD+ + H2O <=> L-Glutamate + NADH + H+ (R00245, EC 1.2.1.88). Catalysed by 1-pyrroline-5-carboxylate dehydrogenase: RA0C_0932.
  3'-Phosphoadenylyl sulfate <=> Adenylyl sulfate. 3'-Phosphoadenylyl sulfate + H2O <=> Adenylyl sulfate + Orthophosphate (R00508, EC 3.1.3.7). Catalysed by bifunctional oligoribonuclease and PAP phosphatase NrnA: RA0C_1270.
  UDP-L-arabinose <=> UDP-L-arabinofuranose (R09009, EC 5.4.99.9). Catalysed by UDP-galactopyranose mutase: RA0C_1716.
  sn-Glycerol 3-phosphate <=> Glycerone phosphate. sn-Glycerol 3-phosphate + NAD+ <=> Glycerone phosphate + NADH + H+ (R00842, EC 1.1.1.94). Catalysed by glycerol-3-phosphate dehydrogenase (NAD(P)+): RA0C_1878.
  sn-Glycerol 3-phosphate <=> Glycerone phosphate. sn-Glycerol 3-phosphate + NADP+ <=> Glycerone phosphate + NADPH + H+ (R00844, EC 1.1.1.94). Catalysed by glycerol-3-phosphate dehydrogenase (NAD(P)+): RA0C_1878.
  1-Aminocyclopropane-1-carboxylate <=> 2-Oxobutanoate. 1-Aminocyclopropane-1-carboxylate + H2O <=> 2-Oxobutanoate + Ammonia (R00997, EC 3.5.99.7). Catalysed by 1-aminocyclopropane-1-carboxylate deaminase: RA0C_2012.
  Phytic acid <=> D-myo-Inositol 1,2,4,5,6-pentakisphosphate. Phytic acid + H2O <=> D-myo-Inositol 1,2,4,5,6-pentakisphosphate + Orthophosphate (R03371, EC 3.1.3.8). Catalysed by 3-phytase: RA0C_1761.
  D-Glucose 6-phosphate <=> D-Glucose. ATP + D-Glucose <=> ADP + D-Glucose 6-phosphate (R00299, EC 2.7.1.2). Catalysed by glucokinase: RA0C_1843; glucokinase: RA0C_1623.
  D-Glucose 6-phosphate <=> D-Fructose 6-phosphate (R00771, EC 5.3.1.9). Catalysed by glucose-6-phosphate isomerase: RA0C_1001.
  Glutathione <=> Cys-Gly. Glutathione + H2O <=> Cys-Gly + L-Glutamate (R00494, EC 3.4.19.13). Catalysed by gamma-glutamyltranspeptidase / glutathione hydrolase: RA0C_0436.
  Cys-Gly <=> Glycine + L-Cysteine. Cys-Gly + H2O <=> L-Cysteine + Glycine (R00899, EC 3.4.11.2, 3.4.13.-). Catalysed by aminopeptidase N: RA0C_0841; dipeptidase D: RA0C_0758.
  Glutathione <=> (5-L-Glutamyl)-L-amino acid. Glutathione + L-Amino acid <=> Cys-Gly + (5-L-Glutamyl)-L-amino acid (R01262, EC 2.3.2.2). Catalysed by gamma-glutamyltranspeptidase / glutathione hydrolase: RA0C_0436.
  R-S-Glutathione <=> R-S-Cysteinylglycine. R-S-Glutathione + H2O <=> R-S-Cysteinylglycine + L-Glutamate (R03916, EC 2.3.2.2). Catalysed by gamma-glutamyltranspeptidase / glutathione hydrolase: RA0C_0436.
  R-S-Cysteinylglycine <=> S-Substituted L-cysteine. R-S-Cysteinylglycine + H2O <=> S-Substituted L-cysteine + Glycine (R04951, EC 3.4.11.2, 3.4.13.-). Catalysed by aminopeptidase N: RA0C_0841; dipeptidase D: RA0C_0758.
  Glutathione disulfide <=> Glutathione. Hydrogen peroxide + 2 Glutathione <=> Glutathione disulfide + 2 H2O (R00274, EC 1.11.1.9). Catalysed by glutathione peroxidase: RA0C_0914.
  L-Fucose <=> L-Fucono-1,5-lactone. L-Fucose + NAD+ <=> L-Fucono-1,5-lactone + NADH + H+ (R08926, EC 1.1.1.122). Catalysed by D-threo-aldose 1-dehydrogenase: RA0C_1703.
  Peptide <=> L-Proline. Peptide + H2O <=> L-Proline + Peptide (R00135, EC 3.4.11.5). Catalysed by proline iminopeptidase: RA0C_0551.
  L-Asparagine <=> L-Aspartate. L-Asparagine + H2O <=> L-Aspartate + Ammonia (R00485, EC 3.5.1.1). Catalysed by L-asparaginase: RA0C_0669.
  L-Asparagine <=> L-Aspartate. ATP + L-Aspartate + L-Glutamine + H2O <=> AMP + Diphosphate + L-Asparagine + L-Glutamate (R00578, EC 6.3.5.4). Catalysed by asparagine synthase (glutamine-hydrolysing): RA0C_0401, RA0C_0986.
  ITP <=> IMP. ITP + H2O <=> IMP + Diphosphate (R00720, EC 3.6.1.66). Catalysed by XTP/dITP diphosphohydrolase: RA0C_0280.
  ITP <=> IDP. ATP + IDP <=> ADP + ITP (R00722, EC 2.7.4.6). Catalysed by nucleoside-diphosphate kinase: RA0C_2003.
  Dolichyl phosphate D-mannose <=> GDP-mannose + Dolichyl phosphate. GDP-mannose + Dolichyl phosphate <=> GDP + Dolichyl phosphate D-mannose (R01009, EC 2.4.1.83). Catalysed by dolichol-phosphate mannosyltransferase: RA0C_1493.
  D-Ribose <=> D-Ribose 5-phosphate. ATP + D-Ribose <=> ADP + D-Ribose 5-phosphate (R01051, EC 2.7.1.15). Catalysed by ribokinase: RA0C_0926.
  2-Oxosuccinamate <=> Oxaloacetate. 2-Oxosuccinamate + H2O <=> Oxaloacetate + Ammonia (R00348, EC 3.5.1.3). Catalysed by omega-amidase: RA0C_1520.
  Acyl-[acyl-carrier protein] <=> trans-2,3-Dehydroacyl-[acyl-carrier protein]. Acyl-[acyl-carrier protein] + NADP+ <=> trans-2,3-Dehydroacyl-[acyl-carrier protein] + NADPH + H+ (R01404, EC 1.3.1.10). Catalysed by enoyl-[acyl-carrier protein] reductase I: RA0C_0263.
  Cob(I)alamin <=> Cobamide coenzyme. ATP + Cob(I)alamin <=> Triphosphate + Cobamide coenzyme (R01492, EC 2.5.1.17). Catalysed by cob(I)alamin adenosyltransferase: RA0C_1994.
  Deoxycytidine <=> dCMP. dCMP + H2O <=> Deoxycytidine + Orthophosphate (R01664, EC 3.1.3.5). Catalysed by 5'-nucleotidase: RA0C_0647; 5'/3'-nucleotidase: RA0C_1447; 5'-nucleotidase / UDP-sugar diphosphatase: RA0C_0648.
  Deoxycytidine <=> dCMP. ATP + Deoxycytidine <=> ADP + dCMP (R01666, EC 2.7.1.74). Catalysed by deoxyadenosine/deoxycytidine kinase: RA0C_0343.
  Pyridoxal <=> Pyridoxamine. Pyridoxamine + H2O + Oxygen <=> Pyridoxal + Ammonia + Hydrogen peroxide (R01710, EC 1.4.3.5). Catalysed by pyridoxamine 5'-phosphate oxidase: RA0C_0756.
  Pyridoxal <=> Pyridoxine. Pyridoxine + Oxygen <=> Pyridoxal + Hydrogen peroxide (R01711, EC 1.4.3.5). Catalysed by pyridoxamine 5'-phosphate oxidase: RA0C_0756.
  (R)-S-Lactoylglutathione <=> (R)-Lactate. (R)-S-Lactoylglutathione + H2O <=> Glutathione + (R)-Lactate (R01736, EC 3.1.2.6). Catalysed by hydroxyacylglutathione hydrolase: RA0C_1424.
  O-Acetyl-L-homoserine <=> L-Homoserine. Acetyl-CoA + L-Homoserine <=> CoA + O-Acetyl-L-homoserine (R01776, EC 2.3.1.31). Catalysed by homoserine O-acetyltransferase/O-succinyltransferase: RA0C_1870.
  Imidazole-4-acetaldehyde <=> Imidazole-4-acetate. Imidazole-4-acetaldehyde + NAD+ + H2O <=> Imidazole-4-acetate + NADH + H+ (R04065, EC 1.2.1.3). Catalysed by aldehyde dehydrogenase (NAD+): RA0C_1297.
  Nicotinamide-beta-riboside <=> Nicotinamide. Nicotinamide-beta-riboside + Orthophosphate <=> Nicotinamide + alpha-D-Ribose 1-phosphate (R02294, EC 2.4.2.1). Catalysed by purine-nucleoside phosphorylase: RA0C_0895.
  Nicotinamide-beta-riboside <=> Nicotinamide D-ribonucleotide. Nicotinamide D-ribonucleotide + H2O <=> Nicotinamide-beta-riboside + Orthophosphate (R02323, EC 3.1.3.5). Catalysed by 5'-nucleotidase: RA0C_0647; 5'/3'-nucleotidase: RA0C_1447; 5'-nucleotidase / UDP-sugar diphosphatase: RA0C_0648.
  Nicotinamide D-ribonucleotide <=> NAD+. ATP + Nicotinamide D-ribonucleotide <=> Diphosphate + NAD+ (R00137, EC 2.7.7.18). Catalysed by nicotinate-nucleotide adenylyltransferase: RA0C_1115.
  Deoxycytidine <=> Deoxyuridine. Deoxycytidine + H2O <=> Deoxyuridine + Ammonia (R02485, EC 3.5.4.5). Catalysed by cytidine deaminase: RA0C_0555.
  Deoxyuridine <=> dUMP. ATP + Deoxyuridine <=> ADP + dUMP (R02099, EC 2.7.1.21). Catalysed by thymidine kinase: RA0C_1429.
  Deoxyuridine <=> dUMP. dUMP + H2O <=> Deoxyuridine + Orthophosphate (R02102, EC 3.1.3.5). Catalysed by 5'-nucleotidase: RA0C_0647; 5'/3'-nucleotidase: RA0C_1447; 5'-nucleotidase / UDP-sugar diphosphatase: RA0C_0648.
  Deoxyuridine <=> Uracil. Deoxyuridine + Orthophosphate <=> Uracil + 2-Deoxy-D-ribose 1-phosphate (R02484, EC 2.4.2.3, 2.4.2.1). Catalysed by uridine phosphorylase: RA0C_0426; purine-nucleoside phosphorylase: RA0C_0895.
  beta-D-Fructose 6-phosphate <=> alpha-D-Glucose 6-phosphate. alpha-D-Glucose 6-phosphate <=> beta-D-Fructose 6-phosphate (R02740, EC 5.3.1.9). Catalysed by glucose-6-phosphate isomerase: RA0C_1001.
  2-Deoxy-D-ribose 5-phosphate <=> D-Glyceraldehyde 3-phosphate. 2-Deoxy-D-ribose 5-phosphate <=> D-Glyceraldehyde 3-phosphate + Acetaldehyde (R01066, EC 4.1.2.4). Catalysed by deoxyribose-phosphate aldolase: RA0C_2035.
  2-Deoxy-D-ribose 5-phosphate <=> Deoxyribose. 2-Deoxy-D-ribose 5-phosphate + ADP <=> Deoxyribose + ATP (R02750, EC 2.7.1.15). Catalysed by ribokinase: RA0C_0926.
  3-Oxoacyl-[acyl-carrier protein] <=> (3R)-3-Hydroxyacyl-[acyl-carrier protein]. (3R)-3-Hydroxyacyl-[acyl-carrier protein] + NADP+ <=> 3-Oxoacyl-[acyl-carrier protein] + NADPH + H+ (R02767, EC 1.1.1.100). Catalysed by 3-oxoacyl-[acyl-carrier protein] reductase: RA0C_1432.
  (3R)-3-Hydroxyacyl-[acyl-carrier protein] <=> trans-2,3-Dehydroacyl-[acyl-carrier protein]. (3R)-3-Hydroxyacyl-[acyl-carrier protein] <=> trans-2,3-Dehydroacyl-[acyl-carrier protein] + H2O (R10208, EC 4.2.1.59). Catalysed by UDP-3-O-[3-hydroxymyristoyl] N-acetylglucosamine deacetylase / 3-hydroxyacyl-[acyl-carrier-protein] dehydratase: RA0C_0848.
  UDP-N-acetylmuramoyl-L-alanine <=> UDP-N-acetylmuramoyl-L-alanyl-D-glutamate. ATP + UDP-N-acetylmuramoyl-L-alanine + D-Glutamate <=> ADP + Orthophosphate + UDP-N-acetylmuramoyl-L-alanyl-D-glutamate (R02783, EC 6.3.2.9). Catalysed by UDP-N-acetylmuramoylalanine--D-glutamate ligase: RA0C_1304.
  UDP-N-acetylmuramoyl-L-alanyl-gamma-D-glutamyl-L-lysine <=> UDPMurNAc(oyl-L-Ala-D-gamma-Glu-L-Lys-D-Ala-D-Ala). ATP + UDP-N-acetylmuramoyl-L-alanyl-gamma-D-glutamyl-L-lysine + D-Alanyl-D-alanine <=> ADP + Orthophosphate + UDPMurNAc(oyl-L-Ala-D-gamma-Glu-L-Lys-D-Ala-D-Ala) (R04573, EC 6.3.2.10). Catalysed by Alr-MurF fusion protein: RA0C_1428; UDP-N-acetylmuramoyl-tripeptide--D-alanyl-D-alanine ligase: RA0C_0299.
  UDPMurNAc(oyl-L-Ala-D-gamma-Glu-L-Lys-D-Ala-D-Ala) <=> MurAc(oyl-L-Ala-D-gamma-Glu-L-Lys-D-Ala-D-Ala)-diphospho-undecaprenol. UDPMurNAc(oyl-L-Ala-D-gamma-Glu-L-Lys-D-Ala-D-Ala) + di-trans,poly-cis-Undecaprenyl phosphate <=> UMP + MurAc(oyl-L-Ala-D-gamma-Glu-L-Lys-D-Ala-D-Ala)-diphospho-undecaprenol (R05629, EC 2.7.8.13). Catalysed by phospho-N-acetylmuramoyl-pentapeptide-transferase: RA0C_1305.
  MurAc(oyl-L-Ala-D-gamma-Glu-L-Lys-D-Ala-D-Ala)-diphospho-undecaprenol <=> Undecaprenyl-diphospho-N-acetylmuramoyl-(N-acetylglucosamine)-L-alanyl-gamma-D-glutamyl-L-lysyl-D-alanyl-D-alanine. MurAc(oyl-L-Ala-D-gamma-Glu-L-Lys-D-Ala-D-Ala)-diphospho-undecaprenol + UDP-N-acetyl-alpha-D-glucosamine <=> Undecaprenyl-diphospho-N-acetylmuramoyl-(N-acetylglucosamine)-L-alanyl-gamma-D-glutamyl-L-lysyl-D-alanyl-D-alanine + UDP (R05662, EC 2.4.1.227). Catalysed by UDP-N-acetylglucosamine--N-acetylmuramyl-(pentapeptide) pyrophosphoryl-undecaprenol N-acetylglucosamine transferase: RA0C_1302.
  XTP <=> Xanthosine 5'-phosphate. XTP + H2O <=> Xanthosine 5'-phosphate + Diphosphate (R02720, EC 3.6.1.66). Catalysed by XTP/dITP diphosphohydrolase: RA0C_0280.
  Pantetheine <=> Pantetheine 4'-phosphate. ATP + Pantetheine <=> ADP + Pantetheine 4'-phosphate (R02971, EC 2.7.1.33). Catalysed by type III pantothenate kinase: RA0C_1410.
  UDP-N-acetylmuramoyl-L-alanine <=> UDP-N-acetylmuramate. ATP + UDP-N-acetylmuramate + L-Alanine <=> ADP + Orthophosphate + UDP-N-acetylmuramoyl-L-alanine (R03193, EC 6.3.2.8). Catalysed by UDP-N-acetylmuramate--alanine ligase: RA0C_1301.
  4-Trimethylammoniobutanal <=> 4-Trimethylammoniobutanoate. 4-Trimethylammoniobutanal + NAD+ + H2O <=> 4-Trimethylammoniobutanoate + NADH + H+ (R03283, EC 1.2.1.3). Catalysed by aldehyde dehydrogenase (NAD+): RA0C_1297.
  3'-AMP <=> Adenosine. 3'-AMP + H2O <=> Adenosine + Orthophosphate (R01562, EC 3.1.3.6). Catalysed by 5'/3'-nucleotidase: RA0C_1447.
  3'-UMP <=> Uridine. 3'-UMP + H2O <=> Uridine + Orthophosphate (R01877, EC 3.1.3.6). Catalysed by 5'/3'-nucleotidase: RA0C_1447.
  Carbamate <=> Carbamoyl phosphate. ATP + Carbamate <=> ADP + Carbamoyl phosphate (R01395, EC 6.3.5.5). Catalysed by carbamoyl-phosphate synthase small subunit: RA0C_0667.
  D-Allose 6-phosphate <=> D-Allulose 6-phosphate (R09030, EC 5.3.1.6). Catalysed by ribose 5-phosphate isomerase B: RA0C_1439.
  L-Selenocysteine <=> L-Alanine + Hydrogen selenide. L-Selenocysteine + Reduced acceptor <=> Hydrogen selenide + L-Alanine + Acceptor (R03599, EC 4.4.1.16). Catalysed by cysteine desulfurase / selenocysteine lyase: RA0C_1656.
  Glutaminyl-tRNA <=> L-Glutamine. ATP + L-Glutamine + tRNA(Gln) <=> AMP + Diphosphate + Glutaminyl-tRNA (R03652, EC 6.1.1.18). Catalysed by glutaminyl-tRNA synthetase: RA0C_0654.
  L-Glutamyl-tRNA(Gln) <=> L-Glutamate. ATP + L-Glutamate + tRNA(Gln) <=> AMP + Diphosphate + L-Glutamyl-tRNA(Gln) (R03651, EC 6.1.1.24). Catalysed by nondiscriminating glutamyl-tRNA synthetase: RA0C_1091.
  3'-CMP <=> Cytidine. 3'-CMP + H2O <=> Cytidine + Orthophosphate (R02370, EC 3.1.3.6). Catalysed by 5'/3'-nucleotidase: RA0C_1447.
  5-Hydroxyindoleacetaldehyde <=> 5-Hydroxyindoleacetate. 5-Hydroxyindoleacetaldehyde + NAD+ + H2O <=> 5-Hydroxyindoleacetate + H+ + NADH (R04903, EC 1.2.1.3). Catalysed by aldehyde dehydrogenase (NAD+): RA0C_1297.
  Selenohomocysteine <=> L-Selenomethionine. Selenohomocysteine + 5-Methyltetrahydropteroyltri-L-glutamate <=> L-Selenomethionine + Tetrahydropteroyltri-L-glutamate (R09365, EC 2.1.1.13, 2.1.1.14). Catalysed by 5-methyltetrahydrofolate--homocysteine methyltransferase: RA0C_2078, RA0C_2079; 5-methyltetrahydropteroyltriglutamate--homocysteine methyltransferase: RA0C_0735.
  L-Selenomethionine <=> Selenomethionyl-tRNA(Met). ATP + L-Selenomethionine + tRNA(Met) <=> AMP + Diphosphate + Selenomethionyl-tRNA(Met) (R04773, EC 6.1.1.10). Catalysed by methionyl-tRNA synthetase: RA0C_0610.
  Guanosine 3'-phosphate <=> Guanosine. Guanosine 3'-phosphate + H2O <=> Guanosine + Orthophosphate (R02148, EC 3.1.3.6). Catalysed by 5'/3'-nucleotidase: RA0C_1447.
  trans-3-Chloroacrylic acid <=> trans-3-Chloroallyl aldehyde. trans-3-Chloroallyl aldehyde + H2O <=> trans-3-Chloroacrylic acid + 2 H+ (R05237, EC 1.2.1.3). Catalysed by aldehyde dehydrogenase (NAD+): RA0C_1297.
  cis-3-Chloroacrylic acid <=> cis-3-Chloroallyl aldehyde. cis-3-Chloroallyl aldehyde + H2O <=> cis-3-Chloroacrylic acid + 2 H+ (R05238, EC 1.2.1.3). Catalysed by aldehyde dehydrogenase (NAD+): RA0C_1297.
  Chloroacetic acid <=> Chloroacetaldehyde. Chloroacetaldehyde + NAD+ + H2O <=> Chloroacetic acid + NADH + H+ (R05286, EC 1.2.1.3). Catalysed by aldehyde dehydrogenase (NAD+): RA0C_1297.
  (S)-2-Aminobutanoate <=> 2-Oxobutanoate. (S)-2-Aminobutanoate + 2-Oxoglutarate <=> 2-Oxobutanoate + L-Glutamate (R10991, EC 2.6.1.42). Catalysed by branched-chain amino acid aminotransferase: RA0C_2004.
  H. pylori KDO2-lipid IVA <=> Stearoyl-KDO2-lipid IVA. Octadecanoyl-[acyl-carrier protein] + H. pylori KDO2-lipid IVA <=> Stearoyl-KDO2-lipid IVA + Acyl-carrier protein (R12193, EC 2.3.1.-). Catalysed by Kdo2-lipid IVA lauroyltransferase/acyltransferase: RA0C_0560.
  Acyl-[acyl-carrier protein] + Malonyl-[acyl-carrier protein] <=> 3-Oxoacyl-[acyl-carrier protein] + CO2 + Acyl-carrier protein (R02768, EC 2.3.1.179). Catalysed by 3-oxoacyl-[acyl-carrier-protein] synthase II: RA0C_1242.

Other genes on the map:
  RA0C_1773: cytochrome c class i [K00406]
  RA0C_1774: hypothetical protein [K00407]
  RA0C_0639: ATP synthase f0 subcomplex a subunit [K02108]
  RA0C_0637: ATP synthase f0 subcomplex b subunit [K02109]
  RA0C_0638: ATP synthase f0 subcomplex c subunit [K02110]
  RA0C_0635: ATP synthase f1 subcomplex alpha subunit [K02111; EC 7.1.2.2, 7.2.2.1]
  RA0C_2001: ATP synthase f1, beta subunit [K02112; EC 7.1.2.2, 7.2.2.1]
  RA0C_0636: ATP synthase f1 subcomplex delta subunit [K02113]
  RA0C_2002: ATPase, f1 complex, delta/epsilon subunit [K02114]
  RA0C_0634: ATP synthase f1 subcomplex gamma subunit [K02115]
  RA0C_1307: peptidoglycan glycosyltransferase [K03587; EC 3.4.16.4]
  RA0C_0239: monofunctional biosynthetic pepti doglycan transglycosylase [K03814; EC 2.4.99.28]
  RA0C_0628: faD-dependent pyridine nucleotide-disulfide oxidoreductase [K03885; EC 1.6.5.9]
  RA0C_1456: peptidoglycan glycosyltransferase [K05366; EC 2.4.99.28, 3.4.16.4]
  RA0C_1629: peptidoglycan glycosyltransferase [K05515; EC 3.4.16.4]
  RA0C_0292: D-alanyl-D-alaninecarboxypeptidase/D-alanyl-D-alanine-endopeptidase [K07259; EC 3.4.16.4, 3.4.21.-]
  RA0C_0690: D-alanyl-D-alaninecarboxypeptidase/D-alanyl-D-alanine-endopeptidase [K07259; EC 3.4.16.4, 3.4.21.-]
  RA0C_0498: hypothetical protein [K08738]
  RA0C_1971: cytochrome c class i [K08738]
  RA0C_1775: cytochrome c oxidase, cbb3-type, subunit i [K15862; EC 7.1.1.9]

Name of this pathway: Metabolic pathways - Riemerella anatipestifer ATCC 11845 = DSM 15868
KEGG pathway rai01100

Modules complete in this genome:
  Cysteine biosynthesis, serine => cysteine (M00021)
  Tryptophan biosynthesis, chorismate => tryptophan (M00023)
  Tetrahydrofolate biosynthesis, GTP => THF (M00126)
  C10-C20 isoprenoid biosynthesis, bacteria (M00364)
  De novo purine biosynthesis, PRPP + glutamine => IMP (M00048)
  Adenine ribonucleotide biosynthesis, IMP => ADP,ATP (M00049)
  Pyrimidine ribonucleotide biosynthesis, UMP => UDP/UTP,CDP/CTP (M00052)
  Cytochrome c oxidase, cbb3-type (M00156)
  Deoxyribonucleotide biosynthesis, ADP/GDP/CDP/UDP => dATP/dGTP/dCTP/dUTP (M00053)
  beta-Oxidation, acyl-CoA synthesis (M00086)
  CMP-KDO biosynthesis, ribulose-5P => CMP-KDO (M00063)
  C1-unit interconversion, prokaryotes (M00140)
  Citrate cycle, first carbon oxidation, oxaloacetate => 2-oxoglutarate (M00010)
  Citrate cycle, second carbon oxidation, 2-oxoglutarate => oxaloacetate (M00011)
  Glycolysis, core module involving three-carbon compounds (M00002)
  Gluconeogenesis, oxaloacetate => fructose-6P (M00003)
  PRPP biosynthesis, ribose-5P => PRPP (M00005)
  Glycolysis (Embden-Meyerhof pathway), glucose => pyruvate (M00001)
  Citrate cycle (TCA cycle, Krebs cycle) (M00009)
  Coenzyme A biosynthesis, pantothenate => CoA (M00120)
  Heme biosynthesis, plants and bacteria, glutamate => heme (M00121)
  Biotin biosynthesis, pimeloyl-ACP/CoA => biotin (M00123)
  Glycine cleavage system (M00621)
  F-type ATPase, prokaryotes and chloroplasts (M00157)
  Fatty acid biosynthesis, initiation (M00082)
  Fatty acid biosynthesis, elongation (M00083)
  CAM (Crassulacean acid metabolism), dark (M00168)
  Pyruvate oxidation, pyruvate => acetyl-CoA (M00307)
  Phosphatidylethanolamine (PE) biosynthesis, PA => PS => PE (M00093)
  dTDP-L-Rha biosynthesis, Glc-1P => dTDP-L-Rha (M00793)
  Lipoic acid biosynthesis, plants and bacteria, octanoyl-ACP => dihydrolipoyl-E2/H (M00881)
  Proline degradation, proline => glutamate (M00970)
  UDP-GalNAcA biosynthesis, UDP-GlcNAc => UDP-GalNAcA (M01036)
  UDP-GlcA/GalA biosynthesis, UDP-Glc => UDP-GlcA => UDP-GalA (M00999)
  UDP-Galf biosynthesis, UDP-Glc => UDP-Galf (M01004)
  GDP-Man biosynthesis, Fru-6P => GDP-Man (M01000)

Related pathways:
  Glycolysis / Gluconeogenesis; Citrate cycle (TCA cycle); Pentose phosphate pathway; Pentose and glucuronate interconversions; Fructose and mannose metabolism; Galactose metabolism; Ascorbate and aldarate metabolism; Fatty acid biosynthesis; Fatty acid degradation; Ubiquinone and other terpenoid-quinone biosynthesis; Oxidative phosphorylation; Arginine biosynthesis; Purine metabolism; Pyrimidine metabolism; Alanine, aspartate and glutamate metabolism; Glycine, serine and threonine metabolism; Monobactam biosynthesis; Cysteine and methionine metabolism; Valine, leucine and isoleucine degradation; Valine, leucine and isoleucine biosynthesis; Lysine biosynthesis; Lysine degradation; Arginine and proline metabolism; Tyrosine metabolism; Phenylalanine metabolism; Benzoate degradation; Tryptophan metabolism; Phenylalanine, tyrosine and tryptophan biosynthesis; Novobiocin biosynthesis; beta-Alanine metabolism; Taurine and hypotaurine metabolism; Selenocompound metabolism; Cyanoamino acid metabolism; D-Amino acid metabolism; Glutathione metabolism; Starch and sucrose metabolism; Amino sugar and nucleotide sugar metabolism; Streptomycin biosynthesis; Polyketide sugar unit biosynthesis; Acarbose and validamycin biosynthesis; Lipopolysaccharide biosynthesis; Biosynthesis of various nucleotide sugars; O-Antigen repeat unit biosynthesis; Exopolysaccharide biosynthesis; Peptidoglycan biosynthesis; Teichoic acid biosynthesis; Glycerolipid metabolism; Inositol phosphate metabolism; Glycerophospholipid metabolism; alpha-Linolenic acid metabolism; Sphingolipid metabolism; Pyruvate metabolism; Chloroalkane and chloroalkene degradation; Glyoxylate and dicarboxylate metabolism; Propanoate metabolism; Styrene degradation; Butanoate metabolism; One carbon pool by folate; Methane metabolism; Carbon fixation by Calvin cycle; Other carbon fixation pathways; Thiamine metabolism; Riboflavin metabolism; Vitamin B6 metabolism; Nicotinate and nicotinamide metabolism; Pantothenate and CoA biosynthesis; Biotin metabolism; Lipoic acid metabolism; Folate biosynthesis; Porphyrin metabolism; Terpenoid backbone biosynthesis; Pinene, camphor and geraniol degradation; Nitrogen metabolism; Sulfur metabolism; Steroid degradation
